A KEGG organism pathway
Organism: Angustibacter sp. McL0619
The steps and any description are KEGG's general ones. This genome's genes are matched to them by orthology.
Only part of this genome's gene assignments is listed here.

## Reaction sequence 1 (genes listed for only part of it)
1. Glycine + Lipoylprotein <=> [Protein]-S8-aminomethyldihydrolipoyllysine + CO2. Reaction R03425.
2. [Protein]-S8-aminomethyldihydrolipoyllysine + Tetrahydrofolate <=> Dihydrolipoylprotein + 5,10-Methylenetetrahydrofolate + Ammonia (R04125, EC 2.1.2.10). Catalysed by glycine cleavage system T protein (aminomethyltransferase): gcvT (ACPPVT_13315).
3. Dihydrolipoylprotein <=> Lipoylprotein. Dihydrolipoylprotein + NAD+ <=> Lipoylprotein + NADH + H+ (R03815, EC 1.8.1.4). Catalysed by dihydrolipoyl dehydrogenase: lpdA (ACPPVT_13330).
4. From the substrate of step 2: Glycine + Tetrahydrofolate <=> Ammonia + 5,10-Methylenetetrahydrofolate. Glycine + Tetrahydrofolate + NAD+ <=> 5,10-Methylenetetrahydrofolate + Ammonia + CO2 + NADH + H+ (R01221, EC 1.4.1.27). Catalysed by dihydrolipoyl dehydrogenase: lpdA; glycine cleavage system T protein (aminomethyltransferase): gcvT.

## Reaction sequence 2 (genes listed for only part of it)
1. beta-D-Glucose 6-phosphate <=> D-Glucono-1,5-lactone 6-phosphate. Reaction R02736 or R10907.
2. D-Glucono-1,5-lactone 6-phosphate <=> 6-Phospho-D-gluconate. Reaction R02035.
3. 6-Phospho-D-gluconate <=> D-Ribulose 5-phosphate. 6-Phospho-D-gluconate + NADP+ <=> D-Ribulose 5-phosphate + CO2 + NADPH + H+ (R01528, EC 1.1.1.44). Catalysed by 6-phosphogluconate dehydrogenase: gndA (ACPPVT_21625). Alternatively: 6-Phospho-D-gluconate + NAD+ <=> D-Ribulose 5-phosphate + CO2 + NADH + H+ (R10221, EC 1.1.1.343). Catalysed by 6-phosphogluconate dehydrogenase: gndA.

## Further reactions
* Succinate <=> Succinyl-CoA. ATP + Succinate + CoA <=> ADP + Orthophosphate + Succinyl-CoA (R00405, EC 6.2.1.5). Catalysed by succinyl-CoA synthetase alpha subunit: sucD (ACPPVT_18370); succinyl-CoA synthetase beta subunit: sucC (ACPPVT_18375).
* 3-Phospho-D-glyceroyl phosphate <=> D-Glyceraldehyde 3-phosphate. D-Glyceraldehyde 3-phosphate + Orthophosphate + NAD+ <=> 3-Phospho-D-glyceroyl phosphate + NADH + H+ (R01061, EC 1.2.1.12). Catalysed by glyceraldehyde 3-phosphate dehydrogenase (phosphorylating): gap (ACPPVT_10720).
* D-Fructose 1,6-bisphosphate <=> D-Fructose 6-phosphate. D-Fructose 1,6-bisphosphate + H2O <=> D-Fructose 6-phosphate + Orthophosphate (R00762, EC 3.1.3.11). Catalysed by fructose-1,6-bisphosphatase II: glpX (ACPPVT_05215).
* L-Methionine <=> S-Adenosyl-L-methionine. Orthophosphate + Diphosphate + S-Adenosyl-L-methionine <=> ATP + L-Methionine + H2O (R00177, EC 2.5.1.6). Catalysed by S-adenosylmethionine synthetase: metK (ACPPVT_10220).
* 5'-Phosphoribosyl-N-formylglycinamide <=> 2-(Formamido)-N1-(5'-phosphoribosyl)acetamidine. ATP + 5'-Phosphoribosyl-N-formylglycinamide + L-Glutamine + H2O <=> ADP + Orthophosphate + 2-(Formamido)-N1-(5'-phosphoribosyl)acetamidine + L-Glutamate (R04463, EC 6.3.5.3). Catalysed by phosphoribosylformylglycinamidine synthase subunit PurL: purL (ACPPVT_01625).
* 2-(Formamido)-N1-(5'-phosphoribosyl)acetamidine <=> Aminoimidazole ribotide. ATP + 2-(Formamido)-N1-(5'-phosphoribosyl)acetamidine <=> ADP + Orthophosphate + Aminoimidazole ribotide (R04208, EC 6.3.3.1). Catalysed by phosphoribosylformylglycinamidine cyclo-ligase: purM (ACPPVT_01690).
* Phosphoenolpyruvate <=> Pyruvate. ATP + Pyruvate <=> ADP + Phosphoenolpyruvate (R00200, EC 2.7.1.40). Catalysed by pyruvate kinase: pyk (ACPPVT_10525).
* GTP <=> 2,5-Diamino-6-(5-phospho-D-ribosylamino)pyrimidin-4(3H)-one. GTP + 4 H2O <=> Formate + 2,5-Diamino-6-(5-phospho-D-ribosylamino)pyrimidin-4(3H)-one + 2 Orthophosphate (R00425, EC 3.5.4.25). Catalysed by 3,4-dihydroxy 2-butanone 4-phosphate synthase / GTP cyclohydrolase II: ribA (ACPPVT_10285).
* D-Ribulose 5-phosphate <=> L-3,4-Dihydroxybutan-2-one 4-phosphate. D-Ribulose 5-phosphate <=> L-3,4-Dihydroxybutan-2-one 4-phosphate + Formate (R07281, EC 4.1.99.12). Catalysed by 3,4-dihydroxy 2-butanone 4-phosphate synthase / GTP cyclohydrolase II: ribA.
* 2,3,4,5-Tetrahydrodipicolinate <=> N-Succinyl-2-L-amino-6-oxoheptanedioate. Succinyl-CoA + 2,3,4,5-Tetrahydrodipicolinate + H2O <=> CoA + N-Succinyl-2-L-amino-6-oxoheptanedioate (R04365, EC 2.3.1.117). Catalysed by 2,3,4,5-tetrahydropyridine-2,6-dicarboxylate N-succinyltransferase: dapD (ACPPVT_05460).
* Enzyme N6-(dihydrolipoyl)lysine <=> Enzyme N6-(lipoyl)lysine. Enzyme N6-(dihydrolipoyl)lysine + NAD+ <=> Enzyme N6-(lipoyl)lysine + NADH + H+ (R07618, EC 1.8.1.4). Catalysed by dihydrolipoyl dehydrogenase: lpdA.
* 2-C-Methyl-D-erythritol 2,4-cyclodiphosphate <=> 1-Hydroxy-2-methyl-2-butenyl 4-diphosphate. 2-C-Methyl-D-erythritol 2,4-cyclodiphosphate + 2 Reduced ferredoxin <=> 1-Hydroxy-2-methyl-2-butenyl 4-diphosphate + H2O + 2 Oxidized ferredoxin (R08689, EC 1.17.7.1). Catalysed by (E)-4-hydroxy-3-methylbut-2-enyl-diphosphate synthase: ispG (ACPPVT_08320), ispG (ACPPVT_11780).
* 2-C-Methyl-D-erythritol 2,4-cyclodiphosphate <=> 1-Hydroxy-2-methyl-2-butenyl 4-diphosphate. 1-Hydroxy-2-methyl-2-butenyl 4-diphosphate + H2O + Oxidized flavodoxin <=> 2-C-Methyl-D-erythritol 2,4-cyclodiphosphate + Reduced flavodoxin (R10859, EC 1.17.7.3). Catalysed by (E)-4-hydroxy-3-methylbut-2-enyl-diphosphate synthase: ispG.
* L-Citrulline + L-Aspartate <=> N-(L-Arginino)succinate. ATP + L-Citrulline + L-Aspartate <=> AMP + Diphosphate + N-(L-Arginino)succinate (R01954, EC 6.3.4.5). Catalysed by argininosuccinate synthase: argG (ACPPVT_09080).
* Orotate + 5-Phospho-alpha-D-ribose 1-diphosphate <=> Orotidine 5'-phosphate. Orotidine 5'-phosphate + Diphosphate <=> Orotate + 5-Phospho-alpha-D-ribose 1-diphosphate (R01870, EC 2.4.2.10). Catalysed by orotate phosphoribosyltransferase: pyrE (ACPPVT_01380).
* Urocanate <=> 4-Imidazolone-5-propanoate. 4-Imidazolone-5-propanoate <=> Urocanate + H2O (R02914, EC 4.2.1.49). Catalysed by urocanate hydratase: hutU (ACPPVT_01195).
* Allantoate <=> Urea. Allantoate + H2O <=> (S)-Ureidoglycolate + Urea (R02422, EC 3.5.3.4). Catalysed by allantoicase: alc (ACPPVT_05350).
* L-Threonine <=> 2-Oxobutanoate. L-Threonine <=> 2-Oxobutanoate + Ammonia (R00996, EC 4.3.1.19). Catalysed by threonine dehydratase: ilvA (ACPPVT_04810).
* alpha-D-Glucosamine 1-phosphate <=> N-Acetyl-alpha-D-glucosamine 1-phosphate. Acetyl-CoA + alpha-D-Glucosamine 1-phosphate <=> CoA + N-Acetyl-alpha-D-glucosamine 1-phosphate (R05332, EC 2.3.1.157). Catalysed by bifunctional UDP-N-acetylglucosamine pyrophosphorylase / glucosamine-1-phosphate N-acetyltransferase: glmU (ACPPVT_04385).
* N-Acetyl-alpha-D-glucosamine 1-phosphate <=> UDP-N-acetyl-alpha-D-glucosamine. UTP + N-Acetyl-alpha-D-glucosamine 1-phosphate <=> Diphosphate + UDP-N-acetyl-alpha-D-glucosamine (R00416, EC 2.7.7.23). Catalysed by bifunctional UDP-N-acetylglucosamine pyrophosphorylase / glucosamine-1-phosphate N-acetyltransferase: glmU.
* L-Serine <=> Pyruvate. L-Serine <=> Pyruvate + Ammonia (R00220, EC 4.3.1.19). Catalysed by threonine dehydratase: ilvA.
* Xanthosine 5'-phosphate <=> GMP. ATP + Xanthosine 5'-phosphate + Ammonia <=> AMP + Diphosphate + GMP (R01230, EC 6.3.5.2). Catalysed by GMP synthase (glutamine-hydrolysing): guaA (ACPPVT_18720).
* Xanthosine 5'-phosphate <=> GMP. ATP + Xanthosine 5'-phosphate + L-Glutamine + H2O <=> AMP + Diphosphate + GMP + L-Glutamate (R01231, EC 6.3.5.2). Catalysed by GMP synthase (glutamine-hydrolysing): guaA.
* Sulfate <=> Adenylyl sulfate. ATP + Sulfate <=> Diphosphate + Adenylyl sulfate (R00529, EC 2.7.7.4). Catalysed by sulfate adenylyltransferase subunit 2: cysD (ACPPVT_04450).
* alpha-D-Glucose 6-phosphate <=> D-Glucose 1-phosphate. D-Glucose 1-phosphate <=> alpha-D-Glucose 6-phosphate (R00959, EC 5.4.2.2). Catalysed by phosphoglucomutase: pgm (ACPPVT_15200).
* Starch <=> D-Glucose 1-phosphate. Starch + Orthophosphate <=> Amylose + D-Glucose 1-phosphate (R02111, EC 2.4.1.1). Catalysed by 4-alpha-glucanotransferase: malQ (ACPPVT_06900).
* D-Glucose 1-phosphate <=> D-Glucose 6-phosphate (R08639, EC 5.4.2.2). Catalysed by phosphoglucomutase: pgm.
* Ubiquinone + NADH + H+ => Ubiquinol + NAD+. Ubiquinone + NADH + H+ + 4 H+ <=> Ubiquinol + NAD+ + 4 H+ (R11945, EC 7.1.1.2). Catalysed by NADH-quinone oxidoreductase subunit F: nuoF (ACPPVT_20200).
* D-Ribose 5-phosphate + D-Glyceraldehyde 3-phosphate + L-Glutamine <=> Pyridoxal phosphate. D-Ribose 5-phosphate + D-Glyceraldehyde 3-phosphate + L-Glutamine <=> Pyridoxal phosphate + L-Glutamate + 3 H2O + Orthophosphate (R10089, EC 4.3.3.6). Catalysed by pyridoxal 5'-phosphate synthase pdxS subunit: pdxS (ACPPVT_09875).
* 2-Oxoadipate <=> Glutaryl-CoA. 2-Oxoadipate + CoA + NAD+ <=> Glutaryl-CoA + CO2 + NADH + H+ (R01933, EC 1.2.1.-). Catalysed by dihydrolipoyl dehydrogenase: lpdA.
* Pyruvate <=> Acetyl-CoA. Pyruvate + CoA + NAD+ <=> Acetyl-CoA + CO2 + NADH + H+ (R00209, EC 1.2.1.104). Catalysed by dihydrolipoyl dehydrogenase: lpdA.
* Phosphoenolpyruvate <=> Pyruvate. Nucleoside triphosphate + Pyruvate <=> NDP + Phosphoenolpyruvate (R02320, EC 2.7.1.40). Catalysed by pyruvate kinase: pyk.
* 2-Oxoglutarate <=> Succinyl-CoA. 2-Oxoglutarate + CoA + NAD+ <=> Succinyl-CoA + CO2 + NADH + H+ (R08549, EC 1.2.1.105). Catalysed by dihydrolipoyl dehydrogenase: lpdA.
* Itaconate <=> Itaconyl-CoA. ATP + Itaconate + CoA <=> ADP + Orthophosphate + Itaconyl-CoA (R02404, EC 6.2.1.5). Catalysed by succinyl-CoA synthetase alpha subunit: sucD; succinyl-CoA synthetase beta subunit: sucC.
* 2-Deoxy-5-keto-D-gluconic acid 6-phosphate <=> 2-Deoxy-5-keto-D-gluconic acid. 2-Deoxy-5-keto-D-gluconic acid + ATP <=> 2-Deoxy-5-keto-D-gluconic acid 6-phosphate + ADP (R05661, EC 2.7.1.92). Catalysed by 5-dehydro-2-deoxygluconokinase: iolC (ACPPVT_02185).
* GDP <=> GTP. GTP + Pyruvate <=> GDP + Phosphoenolpyruvate (R00430, EC 2.7.1.40). Catalysed by pyruvate kinase: pyk.
* dATP <=> dADP. dATP + Pyruvate <=> dADP + Phosphoenolpyruvate (R01138, EC 2.7.1.40). Catalysed by pyruvate kinase: pyk.
* dCTP <=> dUTP. dCTP + H2O <=> dUTP + Ammonia (R02325, EC 3.5.4.13). Catalysed by dCTP deaminase: dcd (ACPPVT_01115).
* alpha-D-Ribose 1-phosphate <=> D-Ribose 5-phosphate (R01057, EC 5.4.2.2). Catalysed by phosphoglucomutase: pgm.
* dGDP <=> dGTP. dGTP + Pyruvate <=> dGDP + Phosphoenolpyruvate (R01858, EC 2.7.1.40). Catalysed by pyruvate kinase: pyk.
* Maltose <=> D-Glucose. Amylose + n D-Glucose <=> n Maltose (R05196, EC 2.4.1.25). Catalysed by 4-alpha-glucanotransferase: malQ.

## Other genes on the map
* atpA (ACPPVT_15445): F-type H+/Na+-transporting ATPase subunit alpha [K02111; EC 7.1.2.2, 7.2.2.1]
* atpD (ACPPVT_15435): F-type H+/Na+-transporting ATPase subunit beta [K02112; EC 7.1.2.2, 7.2.2.1]

Name of this pathway: Metabolic pathways - Angustibacter sp. McL0619
KEGG pathway angu01100
Class: Pathway map

## Modules complete in this genome
* NADH:quinone oxidoreductase, prokaryotes (M00144)
* Isoleucine biosynthesis, threonine => 2-oxobutanoate => isoleucine (M00570)
